Pyrimidine metabolism in Homo sapiens
Subsystem of Generic genome-scale metabolic model of Homo sapiens (QuantitativeBiology/ai-hackathon-humangem), a genome-scale metabolic model of Homo sapiens. It holds 76 reactions and 63 genes.

reaction | equation | compartment | EC | gene rule | PMID
MAR02120: 2-Deoxyguanosine 5-Triphosphate Pyrophosphohydrolase | dGTP + H2O → dGMP + H+ + PPi | extracellular | 3.6.1.9 | ITPA | 15652174, 16752921, 17095758
MAR02125: DTTP Nucleotidohydrolase | dTTP + H2O ⇌ dTDP + H+ + Pi | extracellular | 3.6.1.39 | ENTPD1 or ENTPD3 or ENTPD8 | 1320895, 6097526, 6297538
MAR02124: DTDP Diphosphohydrolase | dTDP + H2O ⇌ dTMP + H+ + Pi | extracellular | 3.6.1.5 | ENTPD1 or ENTPD3 or ENTPD8 | 15652174, 16752921, 17095758
MAR03793: (R)-3-Amino-2-methylpropanoate:pyruvate aminotransferase | 2-methyl-3-oxopropanoate + alanine ⇌ D-3-amino-isobutanoate + pyruvate | mitochondria | 2.6.1.40 | AGXT2 | 5773299
MAR03931: NADPH:oxidized-thioredoxin oxidoreductase | H+ + NADPH + oxidized thioredoxin → NADP+ + thioredoxin | cytosol | 1.8.1.9 | TXNRD3 or TXNRD1 | 10462449, 11060283, 15110392
MAR04008: ATP:UMP phosphotransferase | ADP + UDP ⇌ ATP + UMP | cytosol | 2.7.4.14, 2.7.4.4 | CMPK1 | 10462544, 11912132, 132087, 7581800, 8867780
MAR03970: uridine 5'-monophosphate phosphohydrolase | H2O + UMP → Pi + uridine | cytosol | 3.1.3.5 | NT5C2 or NT5C1A or NT5C3A or NT5C or NT5E or NT5C3B or NT5C1B or NT5M | -
MAR03969: uridine/cytidine kinase (ITP) | ITP + uridine → H+ + IDP + UMP | cytosol | 2.7.1.48 | UCK1 or UCK2 | -
MAR04579: uridine:phosphate alpha-D-ribosyltransferase | Pi + uridine ⇌ ribose-1-phosphate + uracil | cytosol | 2.4.2.3 | UPP2 or UPP1 | 8339277
MAR04343: UMP:diphosphate phospho-alpha-D-ribosyltransferase | PRPP + uracil → PPi + UMP | cytosol | 2.4.2.9 | UPRT | -
MAR04345: 5,6-Dihydrouracil:NADP+ oxidoreductase | 5,6-Dihydrouracil + NADP+ ⇌ H+ + NADPH + uracil | cytosol | 1.3.1.2 | DPYD | 15450176, 8429016
MAR07744: uracil hydro-lyase (adding D-ribose 5-phosphate | H2O + pseudouridine-5-phosphate ⇌ ribose-5-phosphate + uracil | cytosol | 4.2.1.70 | RPUSD4 | -
MAR05299: ATP:uridine 5'-phosphotransferase | ATP + uridine → ADP + H+ + UMP | cytosol | 2.7.1.48 | UCK1 or UCK2 or UCKL1 | 11306702, 9923963
MAR05352: uridine/cytidine kinase (dUTP) | dUTP + uridine → dUDP + H+ + UMP | cytosol | 2.7.1.48 | UCK1 or UCK2 or UCKL1 | 11306702, 11494055, 64250, 9923963
MAR04673: ATP:dUDP phosphotransferase | ADP + dUTP ⇌ ATP + dUDP | cytosol | 2.7.4.6 | NME3 or NME4 or NME7 or NME6 or NME1 or NME2 | 132087
MAR04030: ATP:CDP phosphotransferase | ADP + CTP ⇌ ATP + CDP | mitochondria | 2.7.4.6 | NME3 or NME4 or NME6 or NME1 or NME2 | 132087
MAR04034: HCO3-:L-glutamine amido-ligase (ADP-forming, carbamate-phosphorylating) | 2 ATP + glutamine + H2O + HCO3- → 2 ADP + carbamoyl-phosphate + glutamate + 2 H+ + Pi | cytosol | 6.3.5.5 | CAD | 2472341, 29209, 8089153
MAR04050: carbamoyl-phosphate:L-aspartate carbamoyltransferase | H+ + N-carbamoyl-L-aspartate + Pi ⇌ aspartate + carbamoyl-phosphate | cytosol | 2.1.3.2 | CAD | 13319326, 29209
MAR04059: UDP phosphohydrolase | H2O + UDP → H+ + Pi + UMP | endoplasmic reticulum | 3.6.1.5, 3.6.1.6 | ENTPD2 or ENTPD1 or ENTPD3 or CANT1 or ENTPD5 or ENTPD8 or ENTPD4 or ENTPD6 | 10858452
MAR04060: UDP phosphohydrolase | H2O + UDP → H+ + Pi + UMP | extracellular | 3.6.1.5, 3.6.1.6 | ENTPD2 or ENTPD1 or ENTPD3 or CANT1 or ENTPD5 or ENTPD8 or ENTPD4 or ENTPD6 | 10858452
MAR04127: UDP-glucose glucophosphohydrolase | H2O + UDP-glucose → glucose-1-phosphate + 2 H+ + UMP | cytosol | 3.6.1.8, 3.6.1.9, 3.6.1.45 | NUDT14 or ENPP1 | 11579996, 11946484, 12429023, 12846830, 1315502, 2822037, 2848456, 3001038, 4403504, 7532398, 7860751, 8001561
MAR04177: cytidine-5'-monophosphate phosphohydrolase | CMP + H2O → cytidine + Pi | cytosol | 3.1.3.5 | ACP3 or NT5C2 or NT5C1A or NT5C3A or NT5E or NT5C3B or NT5C1B | 7479738
MAR04182: GTP:cytidine 5'-phosphotransferase | cytidine + GTP → CMP + GDP + H+ | cytosol | 2.7.1.- | - | -
MAR04580: Cytidine aminohydrolase | cytidine + H2O → NH3 + uridine | cytosol | 3.5.4.5 | AICDA or CDA or APOBEC4 | 17066440, 17560270, 17640070, 17672864, 18306229
MAR04676: uridine/cytidine kinase (cytidine) | cytidine + dUTP → CMP + dUDP + H+ | cytosol | 2.7.1.48 | UCK2 or UCKL1 | 11306702, 9923963
MAR04179: cytidine-5'-monophosphate phosphohydrolase | CMP + H2O → cytidine + Pi | extracellular | 3.1.3.5 | ACP3 or NT5C2 or NT5C1A or NT5C3A or NT5E or NT5C3B or RBAK or NT5C1B | 7479738
MAR04192: CTP phosphohydrolase | CTP + H2O → CDP + H+ + Pi | extracellular | 3.6.1.5 | ENTPD1 or ENTPD3 or ENTPD8 | 15652174, 16752921, 17095758
MAR04183: CDP phosphohydrolase | CDP + H2O → CMP + H+ + Pi | extracellular | 3.6.1.5 | ENTPD1 or ENTPD3 or ENTPD8 | 15652174, 16752921, 17095758
MAR04210: UTP:pyruvate 2-O-phosphotransferase | H+ + PEP + UDP → pyruvate + UTP | cytosol | 2.7.1.40 | PKM or PKLR | 1009117, 7154942
MAR06627: pyruvate kinase (dTDP) | dTDP + H+ + PEP ⇌ dTTP + pyruvate | cytosol | 2.7.1.40 | PKM or PKLR | 8967971, 10585400
MAR04635: ATP:dTDP phosphotransferase | ADP + dTTP ⇌ ATP + dTDP | cytosol | 2.7.4.6 | NME3 or NME4 or NME7 or NME6 or NME1 or NME2 | 132087
MAR04637: ATP:dTMP phosphotransferase | ADP + dTDP ⇌ ATP + dTMP | cytosol | 2.7.4.12, 2.7.4.9 | DTYMK | 8845311
MAR04056: thymidylate 5'-phosphohydrolase | dTMP + H2O → Pi + thymidine | cytosol | 3.1.3.5, 3.1.3.35 | ACP3 or NT5C2 or NT5C1A or NT5C3A or NT5C or NT5E or NT5C3B or RBAK or NT5C1B or NT5M | 14235544, 15262124, 15990964
MAR04485: thymidine:phosphate deoxy-alpha-D-ribosyltransferase | 2-deoxy-D-ribose-1-phosphate + thymine ⇌ Pi + thymidine | cytosol | 2.4.2.1, 2.4.2.4 | TYMP | 15262124, 15990964
MAR06614: nucleoside-diphosphate kinase (dADP) | dADP + dTTP ⇌ dATP + dTDP | cytosol | 2.7.4.6 | NME3 or NME4 or NME7 or NME6 or NME1 or NME2 | 3026468
MAR04006: ATP:UDP phosphotransferase | ADP + UTP ⇌ ATP + UDP | cytosol | 2.7.4.6 | NME3 or NME4 or NME6 or NME1 or NME2 | 132087
MAR04032: UTP:ammonia ligase (ADP-forming) | ATP + NH3 + UTP → ADP + CTP + H+ + Pi | cytosol | 6.3.4.2 | CTPS2 or CTPS1 | 10064135, 7695960, 8365402, 932036
MAR04028: ATP:CDP phosphotransferase | ADP + CTP ⇌ ATP + CDP | cytosol | 2.7.4.6 | NME3 or NME4 or NME6 or NME1 or NME2 | 132087
MAR04194: UTP:L-glutamine amido-ligase (ADP-forming) | ATP + glutamine + H2O + UTP → ADP + CTP + glutamate + 2 H+ + Pi | cytosol | 6.3.4.2 | CTPS2 or CTPS1 | 16820675, 932036
MAR04211: uridine triphosphate pyrophosphohydrolase | H2O + UTP → H+ + PPi + UMP | extracellular | 3.6.1.9 | - | 15652174, 16752921, 17095758
MAR04346: 5,6-Dihydrouracil amidohydrolase | 5,6-Dihydrouracil + H2O → 3-ureidopropionate + H+ | cytosol | 3.5.2.2 | DPYS | 2827580
MAR04470: 5,6-dihydrothymine:NAD+ oxidoreductase | H+ + NADH + thymine → dihydrothymine + NAD+ | cytosol | 1.3.1.2 | DPYD | 1260500, 8615641
MAR04736: (R)-5,6-dihydrothymine amidohydrolase | dihydrothymine + H2O → 3-ureidoisobutyrate + H+ | cytosol | 3.5.2.2 | DPYS | 17065093
MAR04819: (R)-3-ureidoisobutyrate amidohydrolase | 3-ureidoisobutyrate + H+ + H2O → CO2 + D-3-amino-isobutanoate + NH3 | cytosol | 3.5.1.6 | UPB1 | 10542323, 3678231, 11508704, 5773299
MAR04471: 5,6-dihydrothymine:NAD+ oxidoreductase | H+ + NADH + thymine → dihydrothymine + NAD+ | mitochondria | 1.3.1.2 | DPYD | 1260500, 8615641
MAR04472: 5,6-Dihydrothymine:NADP+ oxidoreductase | H+ + NADPH + thymine → dihydrothymine + NADP+ | cytosol | 1.3.1.2 | DPYD | 15450176
MAR04575: (S)-dihydroorotate:NAD+ oxidoreductase | (S)-dihydroorotate + FMN ⇌ orotate + FMNH2 | cytosol | 1.3.5.2, 1.3.1.14 | DHODH | 184741, 199900, 216313, 2540819, 3733756, 6186531, 7196415, 8925840, 9179295
MAR04577: Orotidine-5'-phosphate:diphosphate phospho-alpha-D-ribosyl-transferase | orotate + PRPP → orotidine-5-phosphate + PPi | cytosol | 2.4.2.10 | UMPS | 6338005
MAR04036: orotidine-5'-phosphate carboxy-lyase (UMP-forming) | H+ + orotidine-5-phosphate → CO2 + UMP | cytosol | 4.1.1.23 | UMPS | 856170, 8631878, 9042911
MAR04608: (S)-dihydroorotate amidohydrolase | (S)-dihydroorotate + H2O ⇌ H+ + N-carbamoyl-L-aspartate | cytosol | 3.5.2.3 | CAD | 2903106, 4831620
MAR04670: ATP:dCDP phosphotransferase | ADP + dCTP ⇌ ATP + dCDP | cytosol | 2.7.4.6 | NME3 or NME4 or NME7 or NME6 or NME1 or NME2 | 11768308, 2546816, 2832402
MAR04512: ATP:dCMP phosphotransferase | ADP + dCDP ⇌ ATP + dCMP | cytosol | 2.7.4.14 | CMPK1 | 10462544, 11912132
MAR04510: 2'-deoxycytidine 5'-monophosphate phosphohydrolase | dCMP + H2O → deoxycytidine + Pi | cytosol | 3.1.3.5 | ACP3 or NT5C2 or NT5C1A or NT5C3A or NT5C or NT5E or NT5C3B or RBAK or NT5C1B | 11690631, 17405878, 6284244, 7999131
MAR04513: ATP:deoxycitidine 5'-phosphotransferase | ATP + deoxycytidine → ADP + dCMP + H+ | cytosol | 2.7.1.74 | DCK | 12036920, 1657002, 213049, 8399394, 9342341, 9593124
MAR04514: deoxycytidine aminohydrolase | deoxycytidine + H2O → deoxyuridine + NH3 | cytosol | 3.5.4.5 | AICDA or CDA | -
MAR06623: thymidine kinase (deoxyuridine) | deoxyuridine + dGTP → dGDP + dUMP + H+ | cytosol | 2.7.1.21 | - | 11812127
MAR04642: 2'-deoxyuridine 5'-monophosphate phosphohydrolase | dUMP + H2O → deoxyuridine + Pi | cytosol | 3.1.3.- | NT5C or NT5M | -
MAR04644: 5,10-Methylenetetrahydrofolate:dUMP C-methyltransferase | 5,10-methylene-THF + dUMP → dihydrofolate + dTMP | cytosol | 2.1.1.45 | TYMS | 15375535, 15992031, 34155, 3567221, 8621617
MAR04672: dCTP aminohydrolase | dCTP + H2O → dUTP + NH3 | cytosol | 3.5.4.13 | - | -
MAR11398: DUTP Diphosphatase | dUTP + H2O → dUMP + H+ + PPi | cytosol | - | - | -
MAR04675: ATP:dUDP phosphotransferase | ATP + dUDP → ADP + dUTP | mitochondria | 2.7.4.6 | NME3 or NME4 or NME7 or NME6 or NME1 or NME2 | 132087
MAR04643: dUTP nucleotidohydrolase | dUTP + H2O → dUMP + H+ + PPi | mitochondria | 3.6.1.23, 3.6.1.9 | DUT | 8631816
MAR06621: 2'-deoxyuridine 5'-triphosphate:oxydized-thioredoxin 2'-oxidoreductase | dUTP + H2O + oxidized thioredoxin ⇌ thioredoxin + UTP | mitochondria | 1.17.4.1 | (RRM2B and TXN2 and RRM1 and RRM2) or (RRM2B and TXN and RRM1 and RRM2) | 6997299, 8483833
MAR05415: 2'-deoxyadenosine 5'-diphosphate:oxidized-thioredoxin 2'-oxidoreductase | dADP + H2O + mitooxidized thioredoxin → ADP + mitothioredoxin | mitochondria | 1.17.4.1 | (RRM2B and TXN2 and RRM1 and RRM2) or (RRM2B and TXN and RRM1 and RRM2) | 5553404, 5671058
MAR05417: NADPH:oxidized-thioredoxin oxidoreductase | H+ + mitooxidized thioredoxin + NADPH → mitothioredoxin + NADP+ | mitochondria | 1.8.1.9 | TXNRD2 or TXNRD3 or TXNRD1 | 5553404, 5671058
MAR06615: nucleoside-diphosphate kinase (dADP) | dADP + dTTP ⇌ dATP + dTDP | mitochondria | 2.7.4.6 | NME3 or NME4 or NME7 or NME6 or NME1 or NME2 | 3026468
MAR06612: deoxythymidylate kinase (dADP) | dADP + dTDP ⇌ dATP + dTMP | mitochondria | 2.7.4.9 | DTYMK | 8024690
MAR04484: thymidylate 5'-phosphohydrolase | dTMP + H2O → Pi + thymidine | mitochondria | 3.1.3.5, 3.1.3.35 | ACP3 or NT5C3A or NT5C or NT5E or NT5C1B or NT5M | 14235544, 15262124, 15990964
MAR08274: DTMP Kinase in Mitochondria | ATP + dTMP → ADP + dTDP | mitochondria | 2.7.4.9 | DTYMK | 17403938
MAR06616: nucleoside-diphosphate kinase (dADP) | dADP + dTTP ⇌ dATP + dTDP | nucleus | 2.7.4.6 | NME3 or NME4 or NME7 or NME6 or NME1 or NME2 | 3026468
MAR06613: deoxythymidylate kinase (dADP) | dADP + dTDP ⇌ dATP + dTMP | nucleus | 2.7.4.9 | DTYMK | 8024690
MAR06622: 2'-deoxyuridine 5'-triphosphate:oxydized-thioredoxin 2'-oxidoreductase | thioredoxin + UTP → dUTP + H2O + oxidized thioredoxin | nucleus | 1.17.4.1 | (RRM2B and TXN2 and RRM1 and RRM2) or (RRM2B and TXN and RRM1 and RRM2) | 6997299, 8483833
MAR06624: thymidine kinase (deoxyuridine) | deoxyuridine + dGTP → dGDP + dUMP + H+ | mitochondria | 2.7.1.21 | TK2 | 11812127
MAR05416: 2'-deoxyguanosine 5'-diphosphate:oxidized-thioredoxin 2'-oxidoreductase | dGDP + H2O + mitooxidized thioredoxin → GDP + mitothioredoxin | mitochondria | 1.17.4.1 | (RRM2B and TXN2 and RRM1 and RRM2) or (RRM2B and TXN and RRM1 and RRM2) | 5553404, 5671058
MAR08072: 2-deoxy-D-ribose-1-phosphate hydrolysis | 2-deoxy-D-ribose-1-phosphate + H2O → deoxyribose + Pi | cytosol | - | - | -
MAR08637: Cytosine aminohydrolase | cytosine + H2O → NH3 + uracil | cytosol | - | - | -